AGORA2 Escherichia coli KTE41: Lysine metabolism
Organism: Escherichia coli KTE41
15 reactions and 13 genes.

- L-Aspartate 4-semialdehyde + Pyruvate ⇌ 4-hydroxy-tetrahydrodipicolinate + Water + proton in the cytosol. 4-hydroxy-tetrahydrodipicolinate synthase, encoded by 1169358.3.257.peg or 1169358.3.3228.peg.
- 4-hydroxy-tetrahydrodipicolinate + proton + Nicotinamide adenine dinucleotide - reduced ⇌ Water + Nicotinamide adenine dinucleotide + 2,3,4,5-Tetrahydrodipicolinate in the cytosol. 4-hydroxy-tetrahydrodipicolinate reductase, encoded by 1169358.3.510.peg.
- Water + Succinyl-CoA + 2,3,4,5-Tetrahydrodipicolinate → Coenzyme A + N-Succinyl-2-L-amino-6-oxoheptanedioate in the cytosol. tetrahydrodipicolinate succinylase (EC 2.3.1.117), encoded by 1169358.3.664.peg.
- 2-Oxoglutarate + N-Succinyl-LL-2,6-diaminoheptanedioate ⇌ L-glutamate + N-Succinyl-2-L-amino-6-oxoheptanedioate in the cytosol. succinyldiaminopimelate transaminase (EC 2.6.1.17), encoded by 1169358.3.4231_8.peg.
- 5-Aminopentanoate + 2-Oxoglutarate ⇌ L-glutamate + 5-Oxopentanoate in the cytosol. 5-aminopentanoate:2-oxoglutarate aminotransferase (EC 2.6.1.48), no gene assigned.
- Water + Nicotinamide adenine dinucleotide + 5-Oxopentanoate ⇌ Glutarate + 2 proton + Nicotinamide adenine dinucleotide - reduced in the cytosol. glutarate-semialdehyde:NAD+ oxidoreductase (EC 1.2.1.20), no gene assigned.
- ATP + Coenzyme A + Glutarate → ADP + glutaryl-CoA(5-) + hydrogenphosphate in the cytosol. glutaryl-CoA synthetase (EC 6.2.1.6), no gene assigned.
- Water + N6-Acetyl-LL-2,6-diaminoheptanedioate ⇌ LL-2,6-Diaminoheptanedioate + Acetate in the cytosol. N-acetyl-L,L-diaminopimelate deacetylase (EC 3.5.1.47), encoded by 1169358.3.4681_17.peg.
- LL-2,6-Diaminoheptanedioate ⇌ meso-2,6-Diaminoheptanedioate in the cytosol. diaminopimelate epimerase (EC 5.1.1.7), encoded by WGC_RS01165.
- meso-2,6-Diaminoheptanedioate + proton → Carbon dioxide + L-lysine in the cytosol. diaminopimelate decarboxylase (EC 4.1.1.20), encoded by 1169358.3.2920_21.peg or 1169358.3.4696_22.peg.
- L-lysine ⇌ (3S)-3,6-Diaminohexanoate in the cytosol. Lysine 2,3-aminomutase (EC 5.4.3.2), encoded by WGC_RS22080.
- proton + L-lysine → 1,5-Diaminopentane + Carbon dioxide in the cytosol. lysine decarboxylase (EC 4.1.1.18), encoded by WGC_RS22170 or WGC_RS19920.
- 1,5-Diaminopentane + 2-Oxoglutarate → L-glutamate + Water + proton + Piperideine in the cytosol. Cadaverine aminotranferase, no gene assigned.
- 2 Water + Nicotinamide adenine dinucleotide + Piperideine → 5-Aminopentanoate + proton + Nicotinamide adenine dinucleotide - reduced in the cytosol. Piperideine dehydrogenase (EC 1.5.1), no gene assigned.
- Water + N-Succinyl-LL-2,6-diaminoheptanedioate → LL-2,6-Diaminoheptanedioate + Succinate in the cytosol. succinyl-diaminopimelate desuccinylase (EC 3.5.1.18), encoded by 1169358.3.3221.peg.

Genes: 1169358.3.510.peg, 1169358.3.257.peg, 1169358.3.3228.peg, 1169358.3.4681_17.peg, 1169358.3.2920_21.peg, 1169358.3.4696_22.peg, WGC_RS01165, WGC_RS22080, WGC_RS22170, WGC_RS19920, 1169358.3.3221.peg, 1169358.3.4231_8.peg, 1169358.3.664.peg